Cardiolipin Biosynthesis CL(8:0/8:0/i-12:0/18:2(9Z,11Z)) (SMP0346283, PW352031)

Organism: Mus musculus
Category: Metabolite Pathway / Metabolic
Propagated by homology from PW290596

Reactions among these elements:
1. Dihydroxyacetone phosphate + NADH => Glycerol 3-phosphate + NAD; catalyst: Glycerol-3-phosphate dehydrogenase [NAD(+)], cytoplasmic (Gpd1)
2. Octanoyl-CoA + Glycerol 3-phosphate => Coenzyme A + LysoPA(8:0/0:0); catalyst: Glycerol-3-phosphate acyltransferase (Gpam)
3. LysoPA(8:0/0:0) + Octanoyl-CoA => Coenzyme A + PA(8:0/8:0); catalyst: 1-Acyl-sn-glycerol-3-phosphate acyltransferase epsilon

Proteins:
Glycerol-3-phosphate dehydrogenase [NAD(+)], cytoplasmic (Gpd1, P13707); Glycerol-3-phosphate dehydrogenase [NAD(+)], cytoplasmic (Gpd1, Q5DTS5); 1-Acyl-sn-glycerol-3-phosphate acyltransferase epsilon (Agpat5, Q9D1E8); 1-acyl-sn-glycerol-3-phosphate acyltransferase epsilon (Agpat5, Q8CGN6); Phosphatidate cytidylyltransferase 2 (Cds2, Q99L43); Phosphatidate cytidylyltransferase 2 (Cds2, Q6NSU1); CDP-diacylglycerol--glycerol-3-phosphate 3-phosphatidyltransferase, mitochondrial (Pgs1, Q8BHF7); CDP-diacylglycerol--glycerol-3-phosphate 3-phosphatidyltransferase, mitochondrial (Pgs1, Q8R4R7); Phosphatidylglycerophosphatase and protein-tyrosine phosphatase 1 (Ptpmt1, Q66GT5); Phosphatidylglycerophosphatase and protein-tyrosine phosphatase 1 (Ptpmt1, Q9D622); Glycerol-3-phosphate acyltransferase; Cardiolipin synthase

Genes in the diagram:
Gpam, Crls1

Metabolites:
CDP-DG(i-12:0/18:2(9Z,11Z)); Coenzyme A; Cytidine monophosphate; Cytidine triphosphate; Dihydroxyacetone phosphate; Glycerol 3-phosphate; Hydrogen Ion; LysoPA(8:0/0:0); NAD; NADH; Octanoyl-CoA; PA(8:0/8:0); PG(16:0/16:0); Phosphate; Pyrophosphate; Water

Summary:
Cardiolipin (CL) is an important component of the inner mitochondrial membrane where it constitutes about 20% of the total lipid composition. It is essential for the optimal function of numerous enzymes that are involved in mitochondrial energy metabolism (Wikipedia). Cardiolipin biosynthesis occurs mainly in the mitochondria, but there also exists an alternative synthesis route for CDP-diacylglycerol that takes place in the endoplasmic reticulum. This second route may supplement this pathway. All membrane-localized enzymes are coloured dark green in the image. First, dihydroxyacetone phosphate (or glycerone phosphate) from glycolysis is used by the cytosolic enzyme glycerol-3-phosphate dehydrogenase [NAD(+)] to synthesize sn-glycerol 3-phosphate. Second, the mitochondrial outer membrane enzyme glycerol-3-phosphate acyltransferase esterifies an acyl-group to the sn-1 position of sn-glycerol 3-phosphate to form 1-acyl-sn-glycerol 3-phosphate (lysophosphatidic acid or LPA). Third, the enzyme 1-acyl-sn-glycerol-3-phosphate acyltransferase converts LPA into phosphatidic acid (PA or 1,2-diacyl-sn-glycerol 3-phosphate) by esterifying an acyl-group to the sn-2 position of the glycerol backbone. PA is then transferred to the inner mitochondrial membrane to continue cardiolipin synthesis. Fourth, magnesium-dependent phosphatidate cytidylyltransferase catalyzes the conversion of PA into CDP-diacylglycerol. Fifth, CDP-diacylglycerol--glycerol-3-phosphate 3-phosphatidyltransferase synthesizes phosphatidylglycerophosphate (PGP). Sixth, phosphatidylglycerophosphatase and protein-tyrosine phosphatase dephosphorylates PGP to form phosphatidylglycerol (PG). Last, cardiolipin synthase catalyzes the synthesis of cardiolipin by transferring a phosphatidyl group from a second CDP-diacylglycerol to PG. It requires a divalent metal cation cofactor.

References:
PMID 3027100, PMID 3755721, PMID 3015943, PMID 1721057, PMID 16682971, PMID 16141072